One subsystem of 1950563.0 (lanl/friendlyNets), a genome-scale metabolic model of Bacteroidales bacterium UBA4298: 7 reactions and 8 genes.
The model file names no subsystems; reactions are grouped by the subsystem or pathway that their identifiers have in BiGG, VMH, KEGG or MetaCyc, so a group may be only a fragment of its pathway.

1. ATP:D-tagatose-6-phosphate 1-phosphotransferase, EC 2.7.1.11, 2.7.1.144, 2.7.1.56
   D-Tagatose 6-phosphate + ATP => D-Tagatose 1,6-biphosphate + ADP + H+  (cytosol)
   Genes: MDA3823722.1 or MDA3821417.1 or MDA3822058.1

2. UDPglucose 4-epimerase, EC 5.1.3.2
   UDP-glucose <=> UDP-galactose  (cytosol)
   Genes: MDA3821081.1

3. a-galactosidase (stachyose), EC 3.2.1.22
   Stachyose + H2O => Galactose + Melitose  (cytosol)
   Genes: MDA3821156.1 or MDA3821347.1

4. melibiose galactohydrolase, EC 3.2.1.22
   Melibiose + H2O <=> D-Glucose + Galactose  (cytosol)
   Genes: MDA3821156.1 or MDA3821347.1

5. ATP:D-galactose 1-phosphotransferase, EC 2.7.1.6
   ATP + Galactose => D-Galactose 1-phosphate + ADP + H+  (cytosol)
   Genes: MDA3823677.1 or MDA3823333.1

6. Raffinose galactohydrolase, EC 3.2.1.22
   Melitose + H2O => Sucrose + Galactose  (cytosol)
   Genes: MDA3821156.1 or MDA3821347.1

7. rxn03838, EC 3.2.1.22
   Manninotriose + H2O => Galactose + Melibiose  (cytosol)
   Genes: MDA3821156.1 or MDA3821347.1

Subsystem: Galactose metabolism